One subsystem of CP061335 (sDiegoMart/coralme), a genome-scale metabolic model of an organism or community that the file does not name: 3 reactions and 2 genes.
The model file names no subsystems; reactions are grouped by the subsystem or pathway that their identifiers have in BiGG, VMH, KEGG or MetaCyc, so a group may be only a fragment of its pathway.

reaction | equation | compartment | EC | gene rule | PMID
S-adenosyl-L-methionine:2-nonaprenyl-3-methyl-5-hydroxy-6-methoxy- | S-Adenosyl-L-methionine + 3-Demethylubiquinol-9 ⇌ H+ + S-Adenosyl-L-homocysteine + Ubiquinol-9 | cytosol | 2.1.1.222, 2.1.1.64 | G_PA14_23220 | -
2-octaprenyl-6-hydroxyphenol methylase | S-Adenosyl-L-methionine + 2-Octaprenyl-6-hydroxyphenol ⇌ H+ + S-Adenosyl-L-homocysteine + 2-Octaprenyl-6-methoxyphenol | cytosol | 2.1.1.222, 2.1.1.64 | G_PA14_23220 | -
solanesyl-diphosphate:4-hydroxybenzoate nonaprenyltransferase | 4-Hydroxybenzoate + Solanesyl diphosphate → Diphosphate + Nonaprenyl-4-hydroxybenzoate | cytosol | 2.5.1.39 | G_PA14_70730 | -

Subsystem: Ubiquinone and other terpenoid-quinone biosynthesis